One subsystem of filtered-Reactions.tbl (DriesClose/Validation-PaRMMoSaHN), a genome-scale metabolic model of an organism or community that the file does not name: 6 reactions and 3 genes.

- H2O + NAD + p-Hydroxybenzaldehyde <=> 2 H+ + NADH + 4-Hydroxybenzoate in the cytosol. 4-hydroxybenzaldehyde:NAD+ oxidoreductase (EC 1.2.1.64), encoded by EGBHEG_04120 or EGBHEG_26430 or EGBHEG_26450. KEGG R01293; MetaNetX MNXR105209.
- H2O + NAD + Benzaldehyde <=> 2 H+ + NADH + Benzoate in the cytosol. Benzaldehyde:NAD+ oxidoreductase (EC 1.2.1.29), encoded by EGBHEG_04120 or EGBHEG_26430 or EGBHEG_26450. KEGG R01419, R01486; MetaNetX MNXR96365.
- H2O + NADP + p-Tolualdehyde <=> 2 H+ + NADPH + Toluate in the cytosol. p-Methylbenzaldehyde:NADP+ oxidoreductase (EC 1.2.1.28), encoded by EGBHEG_04120 or EGBHEG_26430 or EGBHEG_26450. KEGG R05289; MetaNetX MNXR109459.
- H2O + NADP + o-Tolualdehyde <=> 2 H+ + NADPH + o-Toluate in the cytosol. rxn03934 (EC 1.2.1.28), encoded by EGBHEG_04120 or EGBHEG_26430 or EGBHEG_26450. KEGG R05663; MetaNetX MNXR109745.
- H2O + NADP + m-Tolualdehyde <=> 2 H+ + NADPH + m-toluate in the cytosol. rxn03935 (EC 1.2.1.28), encoded by EGBHEG_04120 or EGBHEG_26430 or EGBHEG_26450. KEGG R05664; MetaNetX MNXR109746.
- H2O + NAD + 3-Hydroxybenzaldehyde <=> 2 H+ + NADH + 3-Hydroxybenzoate in the cytosol. 3-hydroxybenzaldehyde:NAD+ oxidoreductase (EC 1.2.1.64), encoded by EGBHEG_04120 or EGBHEG_26430 or EGBHEG_26450. KEGG R07667; MetaNetX MNXR111262.

Genes: EGBHEG_04120, EGBHEG_26430, EGBHEG_26450

Subsystem: benzoate biosynthesis II (CoA-independent, non-beta-oxidative)